One subsystem of al1_transposed_filled_constrained (YahyaFarooqi/AntiGEM), a genome-scale metabolic model of Bacillus subtilis subsp. subtilis str. 168: 5 reactions and 4 genes.
The model file names no subsystems; reactions are grouped by the subsystem or pathway that their identifiers have in BiGG, VMH, KEGG or MetaCyc, so a group may be only a fragment of its pathway.

reaction | equation | compartment | EC | gene rule | PMID
Glycerol kinase | ATP + Glycerol -> ADP + Glycerol 3-phosphate + H+ | cytosol | 2.7.1.30 | glpK | - Closed in the default model.
Deoxyribose-phosphate aldolase | Acetaldehyde + Glyceraldehyde 3-phosphate -> 2-Deoxy-D-ribose 5-phosphate | cytosol | 4.1.2.4 | deoC | -
Phosphopentomutase | Alpha-D-Ribose 1-phosphate -> Alpha-D-Ribose 5-phosphate | cytosol | 5.4.2.7, 5.4.2.2 | deoB | - Closed in the default model.
Phosphopentomutase 2 (deoxyribose) | 2-Deoxy-D-ribose 1-phosphate -> 2-Deoxy-D-ribose 5-phosphate | cytosol | 5.4.2.7 | deoB | -
Phosphoglucomutase | D-Glucose 1-phosphate -> D-Glucose 6-phosphate | cytosol | 5.4.2.2, 5.4.2.8, 5.4.2.5 | glmM | -

Genes: glpK, deoC, deoB, glmM

Subsystem: Alternate Carbon Metabolism